Cardiolipin Biosynthesis CL(16:0/18:0/18:0/18:3(9Z,12Z,15Z)) (SMP0083558, PW084576)

Organism: Caenorhabditis elegans
Category: Metabolite Pathway / Metabolic

Reactions:
1. NADH + Dihydroxyacetone phosphate + Hydrogen Ion => NAD + Glycerol 3-phosphate; enzyme: Glycerol-3-phosphate dehydrogenase [NAD(+)], cytoplasmic (gpdh-2)
2. Palmityl-CoA + Glycerol 3-phosphate => Coenzyme A + LPA(16:0/0:0); enzyme: Probable glycerol-3-phosphate acyltransferase, mitochondrial (acl-6)
3. Stearoyl-CoA + LPA(16:0/0:0) => Coenzyme A + PA(16:0/18:0); enzyme: Putative 1-acyl-sn-glycerol-3-phosphate acyltransferase acl-1 (acl-1)
4. Transport: PA(16:0/18:0) [Mitochondrial Outer Membrane] => PA(16:0/18:0) [Mitochondrial Inner Membrane]
5. Cytidine triphosphate + PA(16:0/18:0) => CDP-DG(16:0/18:0) + Pyrophosphate; enzyme: Phosphatidate cytidylyltransferase (cdgs-1); EC 2.7.7.41
6. CDP-DG(16:0/18:0) + Glycerol 3-phosphate => Cytidine monophosphate + PGP(16:0/18:0); enzyme: CDP-diacylglycerol--glycerol-3-phosphate 3-phosphatidyltransferase (pgs-1); EC 2.7.8.5
7. Water + PGP(16:0/18:0) => PG(16:0/18:0) + Phosphate; enzyme: Uncharacterized protein (F13D11.3)
8. CDP-DG(18:0/18:3(9Z,12Z,15Z)) + PG(16:0/18:0) => Cytidine monophosphate + CL(16:0/18:0/18:0/18:3(9Z,12Z,15Z)); enzyme: Probable cardiolipin synthase (CMP-forming) (crls-1)

Linked pathways:
Glycolysis via Dihydroxyacetone phosphate

Proteins:
Probable glycerol-3-phosphate dehydrogenase 2 (gpdh-2, P34517); Probable cardiolipin synthase (CMP-forming) (crls-1, O01916); Uncharacterized protein (F13D11.3, Q19388); CDP-diacylglycerol--glycerol-3-phosphate 3-phosphatidyltransferase (pgs-1, Q9BL79); Phosphatidate cytidylyltransferase (cdgs-1, P53439); Putative 1-acyl-sn-glycerol-3-phosphate acyltransferase acl-1 (acl-1, Q93841); Probable glycerol-3-phosphate acyltransferase, mitochondrial (acl-6, Q22949)

Metabolites:
CDP-DG(16:0/18:0); CDP-DG(18:0/18:3(9Z,12Z,15Z)); CL(16:0/18:0/18:0/18:3(9Z,12Z,15Z)); Coenzyme A; Cytidine monophosphate; Cytidine triphosphate; Dihydroxyacetone phosphate; Glycerol 3-phosphate; Hydrogen Ion; LPA(16:0/0:0); NAD; NADH; PA(16:0/18:0); PG(16:0/18:0); PGP(16:0/18:0); Palmityl-CoA; Phosphate; Pyrophosphate; Stearoyl-CoA; Water

Description:
Cardiolipin (CL) is an important component of the inner mitochondrial membrane where it constitutes about 20% of the total lipid composition. It is essential for the optimal function of numerous enzymes that are involved in mitochondrial energy metabolism (Wikipedia). Cardiolipin biosynthesis occurs mainly in the mitochondria, but there also exists an alternative synthesis route for CDP-diacylglycerol that takes place in the endoplasmic reticulum. This second route may supplement this pathway. All membrane-localized enzymes are coloured dark green in the image. First, dihydroxyacetone phosphate (or glycerone phosphate) from glycolysis is used by the cytosolic enzyme glycerol-3-phosphate dehydrogenase [NAD(+)] to synthesize sn-glycerol 3-phosphate. Second, the mitochondrial outer membrane enzyme glycerol-3-phosphate acyltransferase esterifies an acyl-group to the sn-1 position of sn-glycerol 3-phosphate to form 1-acyl-sn-glycerol 3-phosphate (lysophosphatidic acid or LPA). Third, the enzyme 1-acyl-sn-glycerol-3-phosphate acyltransferase converts LPA into phosphatidic acid (PA or 1,2-diacyl-sn-glycerol 3-phosphate) by esterifying an acyl-group to the sn-2 position of the glycerol backbone. PA is then transferred to the inner mitochondrial membrane to continue cardiolipin synthesis. Fourth, magnesium-dependent phosphatidate cytidylyltransferase catalyzes the conversion of PA into CDP-diacylglycerol. Fifth, CDP-diacylglycerol--glycerol-3-phosphate 3-phosphatidyltransferase synthesizes phosphatidylglycerophosphate (PGP). Sixth, phosphatidylglycerophosphatase and protein-tyrosine phosphatase dephosphorylates PGP to form phosphatidylglycerol (PG). Last, cardiolipin synthase catalyzes the synthesis of cardiolipin by transferring a phosphatidyl group from a second CDP-diacylglycerol to PG.

References:
PMID 22409430, PMID 28978773, PMID 26121959, PMID 7906398, PMID 9851916, PMID 24449268